# Metabolic pathways - Kosakonia oryzae (part 1 of 10)
KEGG pathway kor01100
Organism: Kosakonia oryzae (Prokaryotes > Bacteria > Enterobacteria > Kosakonia)
Genes are placed on KEGG's reference pathway by orthology. The organism may not use every step.
Class: Pathway map

## Fatty acid biosynthesis, elongation (module M00083, complete in this genome)
1) Acetyl-[acyl-carrier protein] + Malonyl-[acyl-carrier protein] <=> Acetoacetyl-[acp]. Acetyl-[acyl-carrier protein] + Malonyl-[acyl-carrier protein] <=> Acetoacetyl-[acp] + CO2 + Acyl-carrier protein (R04355, EC 2.3.1.179, 2.3.1.41). Catalysed by 3-oxoacyl-[acyl-carrier-protein] synthase I: AWR26_01360, fabB (AWR26_07875); 3-oxoacyl-[acyl-carrier-protein] synthase II: AWR26_01345, fabF (AWR26_15465), AWR26_20015, fabF (AWR26_20485).
2) Acetoacetyl-[acp] <=> (3R)-3-Hydroxybutanoyl-[acyl-carrier protein]. (3R)-3-Hydroxybutanoyl-[acyl-carrier protein] + NADP+ <=> Acetoacetyl-[acp] + NADPH + H+ (R04533, EC 1.1.1.100). Catalysed by 3-oxoacyl-[acyl-carrier protein] reductase: fabG (AWR26_01350), AWR26_04125, AWR26_04840, AWR26_09375, fabG (AWR26_15475), AWR26_15950, AWR26_18260, AWR26_20030.
3) (3R)-3-Hydroxybutanoyl-[acyl-carrier protein] <=> But-2-enoyl-[acyl-carrier protein]. (3R)-3-Hydroxybutanoyl-[acyl-carrier protein] <=> But-2-enoyl-[acyl-carrier protein] + H2O (R04428, EC 4.2.1.59). Catalysed by 3-hydroxyacyl-[acyl-carrier protein] dehydratase / trans-2-decenoyl-[acyl-carrier protein] isomerase: fabA (AWR26_16255); 3-hydroxyacyl-[acyl-carrier-protein] dehydratase: fabZ (AWR26_20620).
4) But-2-enoyl-[acyl-carrier protein] <=> Butyryl-[acp]. Butyryl-[acp] + NAD+ <=> But-2-enoyl-[acyl-carrier protein] + NADH + H+ (R04429, EC 1.3.1.9). Catalysed by enoyl-[acyl-carrier protein] reductase I: fabI (AWR26_11950); enoyl-[acyl-carrier protein] reductase / trans-2-enoyl-CoA reductase (NAD+): AWR26_00180. Alternatively: Butyryl-[acp] + NADP+ <=> But-2-enoyl-[acyl-carrier protein] + NADPH + H+ (R04430, EC 1.3.1.10). Catalysed by enoyl-[acyl-carrier protein] reductase I: fabI.
5) Butyryl-[acp] + Malonyl-[acyl-carrier protein] <=> 3-Oxohexanoyl-[acp]. Butyryl-[acp] + Malonyl-[acyl-carrier protein] <=> 3-Oxohexanoyl-[acp] + CO2 + Acyl-carrier protein (R04952, EC 2.3.1.179, 2.3.1.41). Catalysed by 3-oxoacyl-[acyl-carrier-protein] synthase I: AWR26_01360, fabB; 3-oxoacyl-[acyl-carrier-protein] synthase II: AWR26_01345, fabF, AWR26_20015.
6) 3-Oxohexanoyl-[acp] <=> (3R)-3-Hydroxyhexanoyl-[acyl-carrier protein]. (3R)-3-Hydroxyhexanoyl-[acyl-carrier protein] + NADP+ <=> 3-Oxohexanoyl-[acp] + NADPH + H+ (R04953, EC 1.1.1.100). Catalysed by 3-oxoacyl-[acyl-carrier protein] reductase: fabG, AWR26_04125, AWR26_04840, AWR26_09375, AWR26_15950, AWR26_18260, AWR26_20030.
7) (3R)-3-Hydroxyhexanoyl-[acyl-carrier protein] <=> trans-Hex-2-enoyl-[acp]. (3R)-3-Hydroxyhexanoyl-[acyl-carrier protein] <=> trans-Hex-2-enoyl-[acp] + H2O (R04954, EC 4.2.1.59). Catalysed by 3-hydroxyacyl-[acyl-carrier protein] dehydratase / trans-2-decenoyl-[acyl-carrier protein] isomerase: fabA; 3-hydroxyacyl-[acyl-carrier-protein] dehydratase: fabZ.
8) trans-Hex-2-enoyl-[acp] <=> Hexanoyl-[acp]. Hexanoyl-[acp] + NAD+ <=> trans-Hex-2-enoyl-[acp] + NADH + H+ (R04955, EC 1.3.1.9). Catalysed by enoyl-[acyl-carrier protein] reductase I: fabI; enoyl-[acyl-carrier protein] reductase / trans-2-enoyl-CoA reductase (NAD+): AWR26_00180. Alternatively: Hexanoyl-[acp] + NADP+ <=> trans-Hex-2-enoyl-[acp] + NADPH + H+ (R04956, EC 1.3.1.10). Catalysed by enoyl-[acyl-carrier protein] reductase I: fabI.
9) Hexanoyl-[acp] + Malonyl-[acyl-carrier protein] <=> 3-Oxooctanoyl-[acp]. Hexanoyl-[acp] + Malonyl-[acyl-carrier protein] <=> 3-Oxooctanoyl-[acp] + CO2 + Acyl-carrier protein (R04957, EC 2.3.1.179, 2.3.1.41). Catalysed by 3-oxoacyl-[acyl-carrier-protein] synthase I: AWR26_01360, fabB; 3-oxoacyl-[acyl-carrier-protein] synthase II: AWR26_01345, fabF, AWR26_20015.
10) 3-Oxooctanoyl-[acp] <=> (3R)-3-Hydroxyoctanoyl-[acyl-carrier protein]. (3R)-3-Hydroxyoctanoyl-[acyl-carrier protein] + NADP+ <=> 3-Oxooctanoyl-[acp] + NADPH + H+ (R04536, EC 1.1.1.100). Catalysed by 3-oxoacyl-[acyl-carrier protein] reductase: fabG, AWR26_04125, AWR26_04840, AWR26_09375, AWR26_15950, AWR26_18260, AWR26_20030.
11) (3R)-3-Hydroxyoctanoyl-[acyl-carrier protein] <=> trans-Oct-2-enoyl-[acp]. (3R)-3-Hydroxyoctanoyl-[acyl-carrier protein] <=> trans-Oct-2-enoyl-[acp] + H2O (R04537, EC 4.2.1.59). Catalysed by 3-hydroxyacyl-[acyl-carrier protein] dehydratase / trans-2-decenoyl-[acyl-carrier protein] isomerase: fabA; 3-hydroxyacyl-[acyl-carrier-protein] dehydratase: fabZ.
12) trans-Oct-2-enoyl-[acp] <=> Octanoyl-[acp]. Octanoyl-[acp] + NAD+ <=> trans-Oct-2-enoyl-[acp] + NADH + H+ (R04958, EC 1.3.1.9). Catalysed by enoyl-[acyl-carrier protein] reductase I: fabI; enoyl-[acyl-carrier protein] reductase / trans-2-enoyl-CoA reductase (NAD+): AWR26_00180. Alternatively: Octanoyl-[acp] + NADP+ <=> trans-Oct-2-enoyl-[acp] + NADPH + H+ (R04959, EC 1.3.1.10). Catalysed by enoyl-[acyl-carrier protein] reductase I: fabI.
13) Octanoyl-[acp] + Malonyl-[acyl-carrier protein] <=> 3-Oxodecanoyl-[acp]. Octanoyl-[acp] + Malonyl-[acyl-carrier protein] <=> 3-Oxodecanoyl-[acp] + CO2 + Acyl-carrier protein (R04960, EC 2.3.1.179, 2.3.1.41). Catalysed by 3-oxoacyl-[acyl-carrier-protein] synthase I: AWR26_01360, fabB; 3-oxoacyl-[acyl-carrier-protein] synthase II: AWR26_01345, fabF, AWR26_20015.
14) 3-Oxodecanoyl-[acp] <=> (3R)-3-Hydroxydecanoyl-[acyl-carrier protein]. (3R)-3-Hydroxydecanoyl-[acyl-carrier protein] + NADP+ <=> 3-Oxodecanoyl-[acp] + NADPH (R04534, EC 1.1.1.100). Catalysed by 3-oxoacyl-[acyl-carrier protein] reductase: fabG, AWR26_04125, AWR26_04840, AWR26_09375, AWR26_15950, AWR26_18260, AWR26_20030.
15) (3R)-3-Hydroxydecanoyl-[acyl-carrier protein] <=> trans-Dec-2-enoyl-[acp]. (3R)-3-Hydroxydecanoyl-[acyl-carrier protein] <=> trans-Dec-2-enoyl-[acp] + H2O (R04535, EC 4.2.1.59). Catalysed by 3-hydroxyacyl-[acyl-carrier protein] dehydratase / trans-2-decenoyl-[acyl-carrier protein] isomerase: fabA; 3-hydroxyacyl-[acyl-carrier-protein] dehydratase: fabZ.
16) trans-Dec-2-enoyl-[acp] <=> Decanoyl-[acp]. Decanoyl-[acp] + NAD+ <=> trans-Dec-2-enoyl-[acp] + NADH + H+ (R04961, EC 1.3.1.9). Catalysed by enoyl-[acyl-carrier protein] reductase I: fabI; enoyl-[acyl-carrier protein] reductase / trans-2-enoyl-CoA reductase (NAD+): AWR26_00180. Alternatively: Decanoyl-[acp] + NADP+ <=> trans-Dec-2-enoyl-[acp] + NADPH + H+ (R04962, EC 1.3.1.10). Catalysed by enoyl-[acyl-carrier protein] reductase I: fabI.
17) Decanoyl-[acp] + Malonyl-[acyl-carrier protein] <=> 3-Oxododecanoyl-[acp]. Decanoyl-[acp] + Malonyl-[acyl-carrier protein] <=> 3-Oxododecanoyl-[acp] + CO2 + Acyl-carrier protein (R04963, EC 2.3.1.179, 2.3.1.41). Catalysed by 3-oxoacyl-[acyl-carrier-protein] synthase I: AWR26_01360, fabB; 3-oxoacyl-[acyl-carrier-protein] synthase II: AWR26_01345, fabF, AWR26_20015.
18) 3-Oxododecanoyl-[acp] <=> (3R)-3-Hydroxydodecanoyl-[acyl-carrier protein]. (3R)-3-Hydroxydodecanoyl-[acyl-carrier protein] + NADP+ <=> 3-Oxododecanoyl-[acp] + NADPH + H+ (R04964, EC 1.1.1.100). Catalysed by 3-oxoacyl-[acyl-carrier protein] reductase: fabG, AWR26_04125, AWR26_04840, AWR26_09375, AWR26_15950, AWR26_18260, AWR26_20030.
19) (3R)-3-Hydroxydodecanoyl-[acyl-carrier protein] <=> trans-Dodec-2-enoyl-[acp]. (3R)-3-Hydroxydodecanoyl-[acyl-carrier protein] <=> trans-Dodec-2-enoyl-[acp] + H2O (R04965, EC 4.2.1.59). Catalysed by 3-hydroxyacyl-[acyl-carrier protein] dehydratase / trans-2-decenoyl-[acyl-carrier protein] isomerase: fabA; 3-hydroxyacyl-[acyl-carrier-protein] dehydratase: fabZ.
20) trans-Dodec-2-enoyl-[acp] <=> Dodecanoyl-[acyl-carrier protein]. Dodecanoyl-[acyl-carrier protein] + NAD+ <=> trans-Dodec-2-enoyl-[acp] + NADH + H+ (R04724, EC 1.3.1.9). Catalysed by enoyl-[acyl-carrier protein] reductase I: fabI; enoyl-[acyl-carrier protein] reductase / trans-2-enoyl-CoA reductase (NAD+): AWR26_00180. Alternatively: Dodecanoyl-[acyl-carrier protein] + NADP+ <=> trans-Dodec-2-enoyl-[acp] + NADPH + H+ (R04725, EC 1.3.1.10). Catalysed by enoyl-[acyl-carrier protein] reductase I: fabI.
21) Dodecanoyl-[acyl-carrier protein] + Malonyl-[acyl-carrier protein] <=> 3-Oxotetradecanoyl-[acp]. Dodecanoyl-[acyl-carrier protein] + Malonyl-[acyl-carrier protein] <=> 3-Oxotetradecanoyl-[acp] + CO2 + Acyl-carrier protein (R04726, EC 2.3.1.179, 2.3.1.41). Catalysed by 3-oxoacyl-[acyl-carrier-protein] synthase I: AWR26_01360, fabB; 3-oxoacyl-[acyl-carrier-protein] synthase II: AWR26_01345, fabF, AWR26_20015.
22) 3-Oxotetradecanoyl-[acp] <=> (3R)-3-Hydroxytetradecanoyl-[acyl-carrier protein]. (3R)-3-Hydroxytetradecanoyl-[acyl-carrier protein] + NADP+ <=> 3-Oxotetradecanoyl-[acp] + NADPH + H+ (R04566, EC 1.1.1.100). Catalysed by 3-oxoacyl-[acyl-carrier protein] reductase: fabG, AWR26_04125, AWR26_04840, AWR26_09375, AWR26_15950, AWR26_18260, AWR26_20030.
23) (3R)-3-Hydroxytetradecanoyl-[acyl-carrier protein] <=> trans-Tetradec-2-enoyl-[acp]. (3R)-3-Hydroxytetradecanoyl-[acyl-carrier protein] <=> trans-Tetradec-2-enoyl-[acp] + H2O (R04568, EC 4.2.1.59). Catalysed by 3-hydroxyacyl-[acyl-carrier protein] dehydratase / trans-2-decenoyl-[acyl-carrier protein] isomerase: fabA; 3-hydroxyacyl-[acyl-carrier-protein] dehydratase: fabZ.
24) trans-Tetradec-2-enoyl-[acp] <=> Tetradecanoyl-[acp]. Tetradecanoyl-[acp] + NAD+ <=> trans-Tetradec-2-enoyl-[acp] + NADH + H+ (R04966, EC 1.3.1.9). Catalysed by enoyl-[acyl-carrier protein] reductase I: fabI; enoyl-[acyl-carrier protein] reductase / trans-2-enoyl-CoA reductase (NAD+): AWR26_00180. Alternatively: Tetradecanoyl-[acp] + NADP+ <=> trans-Tetradec-2-enoyl-[acp] + NADPH + H+ (R04967, EC 1.3.1.10). Catalysed by enoyl-[acyl-carrier protein] reductase I: fabI.
25) Tetradecanoyl-[acp] + Malonyl-[acyl-carrier protein] <=> 3-Oxohexadecanoyl-[acp]. Tetradecanoyl-[acp] + Malonyl-[acyl-carrier protein] <=> 3-Oxohexadecanoyl-[acp] + CO2 + Acyl-carrier protein (R04968, EC 2.3.1.179, 2.3.1.41). Catalysed by 3-oxoacyl-[acyl-carrier-protein] synthase I: AWR26_01360, fabB; 3-oxoacyl-[acyl-carrier-protein] synthase II: AWR26_01345, fabF, AWR26_20015.
26) 3-Oxohexadecanoyl-[acp] <=> (3R)-3-Hydroxypalmitoyl-[acyl-carrier protein]. (3R)-3-Hydroxypalmitoyl-[acyl-carrier protein] + NADP+ <=> 3-Oxohexadecanoyl-[acp] + NADPH + H+ (R04543, EC 1.1.1.100). Catalysed by 3-oxoacyl-[acyl-carrier protein] reductase: fabG, AWR26_04125, AWR26_04840, AWR26_09375, AWR26_15950, AWR26_18260, AWR26_20030.
27) (3R)-3-Hydroxypalmitoyl-[acyl-carrier protein] <=> trans-Hexadec-2-enoyl-[acp]. (3R)-3-Hydroxypalmitoyl-[acyl-carrier protein] <=> trans-Hexadec-2-enoyl-[acp] + H2O (R04544, EC 4.2.1.59). Catalysed by 3-hydroxyacyl-[acyl-carrier protein] dehydratase / trans-2-decenoyl-[acyl-carrier protein] isomerase: fabA; 3-hydroxyacyl-[acyl-carrier-protein] dehydratase: fabZ.
28) trans-Hexadec-2-enoyl-[acp] <=> Hexadecanoyl-[acp]. Hexadecanoyl-[acp] + NAD+ <=> trans-Hexadec-2-enoyl-[acp] + NADH + H+ (R04969, EC 1.3.1.9). Catalysed by enoyl-[acyl-carrier protein] reductase I: fabI; enoyl-[acyl-carrier protein] reductase / trans-2-enoyl-CoA reductase (NAD+): AWR26_00180. Alternatively: Hexadecanoyl-[acp] + NADP+ <=> trans-Hexadec-2-enoyl-[acp] + NADPH + H+ (R04970, EC 1.3.1.10). Catalysed by enoyl-[acyl-carrier protein] reductase I: fabI.

## beta-Oxidation (module M00087, complete in this genome)
1) Palmitoyl-CoA <=> trans-Hexadec-2-enoyl-CoA. Palmitoyl-CoA + FAD <=> trans-Hexadec-2-enoyl-CoA + FADH2 (R01279, EC 1.3.99.-). Catalysed by acyl-CoA dehydrogenase: fadE (AWR26_20245).
2) trans-Hexadec-2-enoyl-CoA <=> (S)-3-Hydroxyhexadecanoyl-CoA. (S)-3-Hydroxyhexadecanoyl-CoA <=> trans-Hexadec-2-enoyl-CoA + H2O (R04738, EC 4.2.1.17). Catalysed by 3-hydroxyacyl-CoA dehydrogenase / enoyl-CoA hydratase / 3-hydroxybutyryl-CoA epimerase: fadJ (AWR26_07825); 3-hydroxyacyl-CoA dehydrogenase / enoyl-CoA hydratase / 3-hydroxybutyryl-CoA epimerase / enoyl-CoA isomerase: fadB (AWR26_23955).
3) (S)-3-Hydroxyhexadecanoyl-CoA <=> 3-Oxopalmitoyl-CoA. (S)-3-Hydroxyhexadecanoyl-CoA + NAD+ <=> 3-Oxopalmitoyl-CoA + NADH + H+ (R04737, EC 1.1.1.35). Catalysed by 3-hydroxyacyl-CoA dehydrogenase / enoyl-CoA hydratase / 3-hydroxybutyryl-CoA epimerase: fadJ; 3-hydroxyacyl-CoA dehydrogenase / enoyl-CoA hydratase / 3-hydroxybutyryl-CoA epimerase / enoyl-CoA isomerase: fadB.
4) 3-Oxopalmitoyl-CoA <=> Tetradecanoyl-CoA + Acetyl-CoA. Tetradecanoyl-CoA + Acetyl-CoA <=> CoA + 3-Oxopalmitoyl-CoA (R03991, EC 2.3.1.16). Catalysed by acetyl-CoA acyltransferase: fadI (AWR26_07820), fadA (AWR26_23960).
5) Tetradecanoyl-CoA <=> trans-Tetradec-2-enoyl-CoA. Tetradecanoyl-CoA + FAD <=> trans-Tetradec-2-enoyl-CoA + FADH2 (R03990, EC 1.3.99.-). Catalysed by acyl-CoA dehydrogenase: fadE.
6) trans-Tetradec-2-enoyl-CoA <=> (S)-3-Hydroxytetradecanoyl-CoA. (S)-3-Hydroxytetradecanoyl-CoA <=> trans-Tetradec-2-enoyl-CoA + H2O (R04740, EC 4.2.1.17). Catalysed by 3-hydroxyacyl-CoA dehydrogenase / enoyl-CoA hydratase / 3-hydroxybutyryl-CoA epimerase: fadJ; 3-hydroxyacyl-CoA dehydrogenase / enoyl-CoA hydratase / 3-hydroxybutyryl-CoA epimerase / enoyl-CoA isomerase: fadB.
7) (S)-3-Hydroxytetradecanoyl-CoA <=> 3-Oxotetradecanoyl-CoA. (S)-3-Hydroxytetradecanoyl-CoA + NAD+ <=> 3-Oxotetradecanoyl-CoA + NADH (R04739, EC 1.1.1.35). Catalysed by 3-hydroxyacyl-CoA dehydrogenase / enoyl-CoA hydratase / 3-hydroxybutyryl-CoA epimerase: fadJ; 3-hydroxyacyl-CoA dehydrogenase / enoyl-CoA hydratase / 3-hydroxybutyryl-CoA epimerase / enoyl-CoA isomerase: fadB.
8) 3-Oxotetradecanoyl-CoA <=> Lauroyl-CoA + Acetyl-CoA. Lauroyl-CoA + Acetyl-CoA <=> CoA + 3-Oxotetradecanoyl-CoA (R03858, EC 2.3.1.16). Catalysed by acetyl-CoA acyltransferase: fadI, fadA.
9) Lauroyl-CoA <=> 2-trans-Dodecenoyl-CoA. Lauroyl-CoA + FAD <=> 2-trans-Dodecenoyl-CoA + FADH2 (R03857, EC 1.3.99.-). Catalysed by acyl-CoA dehydrogenase: fadE.
10) 2-trans-Dodecenoyl-CoA <=> (S)-3-Hydroxydodecanoyl-CoA. (S)-3-Hydroxydodecanoyl-CoA <=> 2-trans-Dodecenoyl-CoA + H2O (R04170, EC 4.2.1.17). Catalysed by 3-hydroxyacyl-CoA dehydrogenase / enoyl-CoA hydratase / 3-hydroxybutyryl-CoA epimerase: fadJ; 3-hydroxyacyl-CoA dehydrogenase / enoyl-CoA hydratase / 3-hydroxybutyryl-CoA epimerase / enoyl-CoA isomerase: fadB.
11) (S)-3-Hydroxydodecanoyl-CoA <=> 3-Oxododecanoyl-CoA. (S)-3-Hydroxydodecanoyl-CoA + NAD+ <=> 3-Oxododecanoyl-CoA + NADH + H+ (R04741, EC 1.1.1.35). Catalysed by 3-hydroxyacyl-CoA dehydrogenase / enoyl-CoA hydratase / 3-hydroxybutyryl-CoA epimerase: fadJ; 3-hydroxyacyl-CoA dehydrogenase / enoyl-CoA hydratase / 3-hydroxybutyryl-CoA epimerase / enoyl-CoA isomerase: fadB.
12) 3-Oxododecanoyl-CoA <=> Decanoyl-CoA + Acetyl-CoA. Decanoyl-CoA + Acetyl-CoA <=> CoA + 3-Oxododecanoyl-CoA (R04742, EC 2.3.1.16). Catalysed by acetyl-CoA acyltransferase: fadI, fadA.
13) Decanoyl-CoA <=> trans-Dec-2-enoyl-CoA. Decanoyl-CoA + FAD <=> trans-Dec-2-enoyl-CoA + FADH2 (R04754, EC 1.3.99.-). Catalysed by acyl-CoA dehydrogenase: fadE.
14) trans-Dec-2-enoyl-CoA <=> (S)-Hydroxydecanoyl-CoA. (S)-Hydroxydecanoyl-CoA <=> trans-Dec-2-enoyl-CoA + H2O (R04744, EC 4.2.1.17). Catalysed by 3-hydroxyacyl-CoA dehydrogenase / enoyl-CoA hydratase / 3-hydroxybutyryl-CoA epimerase: fadJ; 3-hydroxyacyl-CoA dehydrogenase / enoyl-CoA hydratase / 3-hydroxybutyryl-CoA epimerase / enoyl-CoA isomerase: fadB.
15) (S)-Hydroxydecanoyl-CoA <=> 3-Oxodecanoyl-CoA. Reaction R04743. No gene is listed for this step.
16) 3-Oxodecanoyl-CoA <=> Octanoyl-CoA + Acetyl-CoA. Octanoyl-CoA + Acetyl-CoA <=> CoA + 3-Oxodecanoyl-CoA (R03778, EC 2.3.1.16). Catalysed by acetyl-CoA acyltransferase: fadI, fadA.
17) Octanoyl-CoA <=> trans-Oct-2-enoyl-CoA. Octanoyl-CoA + FAD <=> trans-Oct-2-enoyl-CoA + FADH2 (R03777, EC 1.3.99.-). Catalysed by acyl-CoA dehydrogenase: fadE.
18) trans-Oct-2-enoyl-CoA <=> (S)-3-Hydroxyoctanoyl-CoA. (S)-3-Hydroxyoctanoyl-CoA <=> trans-Oct-2-enoyl-CoA + H2O (R04746, EC 4.2.1.17). Catalysed by 3-hydroxyacyl-CoA dehydrogenase / enoyl-CoA hydratase / 3-hydroxybutyryl-CoA epimerase: fadJ; 3-hydroxyacyl-CoA dehydrogenase / enoyl-CoA hydratase / 3-hydroxybutyryl-CoA epimerase / enoyl-CoA isomerase: fadB.
19) (S)-3-Hydroxyoctanoyl-CoA <=> 3-Oxooctanoyl-CoA. (S)-3-Hydroxyoctanoyl-CoA + NAD+ <=> 3-Oxooctanoyl-CoA + NADH + H+ (R04745, EC 1.1.1.35). Catalysed by 3-hydroxyacyl-CoA dehydrogenase / enoyl-CoA hydratase / 3-hydroxybutyryl-CoA epimerase: fadJ; 3-hydroxyacyl-CoA dehydrogenase / enoyl-CoA hydratase / 3-hydroxybutyryl-CoA epimerase / enoyl-CoA isomerase: fadB.
20) 3-Oxooctanoyl-CoA <=> Hexanoyl-CoA + Acetyl-CoA. Hexanoyl-CoA + Acetyl-CoA <=> CoA + 3-Oxooctanoyl-CoA (R04747, EC 2.3.1.16). Catalysed by acetyl-CoA acyltransferase: fadI, fadA.
21) Hexanoyl-CoA <=> trans-Hex-2-enoyl-CoA. Hexanoyl-CoA + FAD <=> trans-Hex-2-enoyl-CoA + FADH2 (R04751, EC 1.3.99.-). Catalysed by acyl-CoA dehydrogenase: fadE.
22) trans-Hex-2-enoyl-CoA <=> (S)-Hydroxyhexanoyl-CoA. (S)-Hydroxyhexanoyl-CoA <=> trans-Hex-2-enoyl-CoA + H2O (R04749, EC 4.2.1.17). Catalysed by 3-hydroxyacyl-CoA dehydrogenase / enoyl-CoA hydratase / 3-hydroxybutyryl-CoA epimerase: fadJ; 3-hydroxyacyl-CoA dehydrogenase / enoyl-CoA hydratase / 3-hydroxybutyryl-CoA epimerase / enoyl-CoA isomerase: fadB.
23) (S)-Hydroxyhexanoyl-CoA <=> 3-Oxohexanoyl-CoA. (S)-Hydroxyhexanoyl-CoA + NAD+ <=> 3-Oxohexanoyl-CoA + NADH + H+ (R04748, EC 1.1.1.35). Catalysed by 3-hydroxyacyl-CoA dehydrogenase / enoyl-CoA hydratase / 3-hydroxybutyryl-CoA epimerase: fadJ; 3-hydroxyacyl-CoA dehydrogenase / enoyl-CoA hydratase / 3-hydroxybutyryl-CoA epimerase / enoyl-CoA isomerase: fadB.
24) 3-Oxohexanoyl-CoA <=> Butanoyl-CoA + Acetyl-CoA. Acetyl-CoA + Butanoyl-CoA <=> CoA + 3-Oxohexanoyl-CoA (R01177, EC 2.3.1.16, 2.3.1.9). Catalysed by acetyl-CoA C-acetyltransferase: AWR26_00190, AWR26_04460, AWR26_16545; acetyl-CoA acyltransferase: fadI, fadA.
25) Butanoyl-CoA <=> Crotonoyl-CoA. Butanoyl-CoA + FAD <=> FADH2 + Crotonoyl-CoA (R01175, EC 1.3.99.-). Catalysed by acyl-CoA dehydrogenase: fadE.
26) Crotonoyl-CoA <=> (S)-3-Hydroxybutanoyl-CoA. (S)-3-Hydroxybutanoyl-CoA <=> Crotonoyl-CoA + H2O (R03026, EC 4.2.1.17). Catalysed by 3-hydroxyacyl-CoA dehydrogenase / enoyl-CoA hydratase / 3-hydroxybutyryl-CoA epimerase: fadJ; 3-hydroxyacyl-CoA dehydrogenase / enoyl-CoA hydratase / 3-hydroxybutyryl-CoA epimerase / enoyl-CoA isomerase: fadB.
27) (S)-3-Hydroxybutanoyl-CoA <=> Acetoacetyl-CoA. (S)-3-Hydroxybutanoyl-CoA + NAD+ <=> Acetoacetyl-CoA + NADH + H+ (R01975, EC 1.1.1.35). Catalysed by 3-hydroxyacyl-CoA dehydrogenase / enoyl-CoA hydratase / 3-hydroxybutyryl-CoA epimerase: fadJ; 3-hydroxyacyl-CoA dehydrogenase / enoyl-CoA hydratase / 3-hydroxybutyryl-CoA epimerase / enoyl-CoA isomerase: fadB.
28) Acetoacetyl-CoA <=> Acetyl-CoA. 2 Acetyl-CoA <=> CoA + Acetoacetyl-CoA (R00238, EC 2.3.1.16, 2.3.1.9). Catalysed by acetyl-CoA C-acetyltransferase: AWR26_00190, AWR26_04460, AWR26_16545; acetyl-CoA acyltransferase: fadI, fadA.

## Tetrahydrofolate biosynthesis, GTP => THF (module M00126, complete in this genome)
1) GTP <=> Formamidopyrimidine nucleoside triphosphate. GTP + H2O <=> Formamidopyrimidine nucleoside triphosphate (R00428, EC 3.5.4.16). Catalysed by GTP cyclohydrolase IA: folE (AWR26_08470).
2) Formamidopyrimidine nucleoside triphosphate <=> 2,5-Diaminopyrimidine nucleoside triphosphate. Formamidopyrimidine nucleoside triphosphate + H2O <=> 2,5-Diaminopyrimidine nucleoside triphosphate + Formate (R05046, EC 3.5.4.16). Catalysed by GTP cyclohydrolase IA: folE.
3) 2,5-Diaminopyrimidine nucleoside triphosphate <=> 2,5-Diamino-6-(5'-triphosphoryl-3',4'-trihydroxy-2'-oxopentyl)-amino-4-oxopyrimidine (R05048, EC 3.5.4.16). Catalysed by GTP cyclohydrolase IA: folE.
4) 2,5-Diamino-6-(5'-triphosphoryl-3',4'-trihydroxy-2'-oxopentyl)-amino-4-oxopyrimidine <=> 7,8-Dihydroneopterin 3'-triphosphate. 7,8-Dihydroneopterin 3'-triphosphate + H2O <=> 2,5-Diamino-6-(5'-triphosphoryl-3',4'-trihydroxy-2'-oxopentyl)-amino-4-oxopyrimidine (R04639, EC 3.5.4.16). Catalysed by GTP cyclohydrolase IA: folE.
5) 7,8-Dihydroneopterin 3'-triphosphate <=> Dihydroneopterin phosphate. 7,8-Dihydroneopterin 3'-triphosphate + H2O <=> Dihydroneopterin phosphate + Diphosphate (R04638, EC 3.6.1.67). Catalysed by dihydroneopterin triphosphate diphosphatase: nudB (AWR26_10290).
6) Dihydroneopterin phosphate <=> 7,8-Dihydroneopterin. Reaction R04621. No gene is listed for this step.
  Alternative to steps 5-6: 7,8-Dihydroneopterin 3'-triphosphate <=> 7,8-Dihydroneopterin. 7,8-Dihydroneopterin 3'-triphosphate + 3 H2O <=> 7,8-Dihydroneopterin + 3 Orthophosphate (R04620, EC 3.1.3.1). Catalysed by alkaline phosphatase: phoA (AWR26_19630).
7) 7,8-Dihydroneopterin <=> 6-(Hydroxymethyl)-7,8-dihydropterin. 7,8-Dihydroneopterin <=> Glycolaldehyde + 6-(Hydroxymethyl)-7,8-dihydropterin (R03504, EC 4.1.2.25). Catalysed by 7,8-dihydroneopterin aldolase/epimerase/oxygenase: folB (AWR26_03170).
8) 6-(Hydroxymethyl)-7,8-dihydropterin <=> 6-Hydroxymethyl-7,8-dihydropterin diphosphate. ATP + 6-(Hydroxymethyl)-7,8-dihydropterin <=> AMP + 6-Hydroxymethyl-7,8-dihydropterin diphosphate (R03503, EC 2.7.6.3). Catalysed by 2-amino-4-hydroxy-6-hydroxymethyldihydropteridine diphosphokinase: folK (AWR26_20805).
9) From the product of step 7: 6-(Hydroxymethyl)-7,8-dihydropterin <=> Dihydropteroate. 6-(Hydroxymethyl)-7,8-dihydropterin + 4-Aminobenzoate <=> Dihydropteroate + H2O (R03066, EC 2.5.1.15). Catalysed by dihydropteroate synthase: folP (AWR26_02690).
10) From the product of step 8: 6-Hydroxymethyl-7,8-dihydropterin diphosphate <=> Dihydropteroate. 6-Hydroxymethyl-7,8-dihydropterin diphosphate + 4-Aminobenzoate <=> Diphosphate + Dihydropteroate (R03067, EC 2.5.1.15). Catalysed by dihydropteroate synthase: folP.
11) Dihydropteroate <=> Dihydrofolate. ATP + Dihydropteroate + L-Glutamate <=> ADP + Orthophosphate + Dihydrofolate (R02237, EC 6.3.2.12, 6.3.2.17). Catalysed by dihydrofolate synthase / folylpolyglutamate synthase: folC (AWR26_07920).
12) Dihydrofolate <=> Tetrahydrofolate. Tetrahydrofolate + NAD+ <=> Dihydrofolate + NADH + H+ (R00936, EC 1.5.1.3). Catalysed by dihydrofolate reductase: folA (AWR26_21215). Alternatively: Tetrahydrofolate + NADP+ <=> Dihydrofolate + NADPH + H+ (R00939, EC 1.5.1.3). Catalysed by dihydrofolate reductase: folA.

## Citrate cycle (TCA cycle, Krebs cycle) (module M00009, complete in this genome)
1) Acetyl-CoA + Oxaloacetate <=> Citrate. Citrate + CoA <=> Acetyl-CoA + H2O + Oxaloacetate (R00351, EC 2.3.3.1, 2.3.3.5). Catalysed by citrate synthase: AWR26_17605; 2-methylcitrate synthase: AWR26_19985.
2) Citrate <=> Isocitrate. Citrate <=> cis-Aconitate + H2O (R01325, EC 4.2.1.3). Catalysed by aconitate hydratase 2 / 2-methylisocitrate dehydratase: acnB (AWR26_12485), acnB (AWR26_20880); aconitate hydratase A / 2-methylisocitrate dehydratase: acnA (AWR26_11875). Then: Isocitrate <=> cis-Aconitate + H2O (R01900, EC 4.2.1.3). Catalysed by aconitate hydratase 2 / 2-methylisocitrate dehydratase: acnB; aconitate hydratase A / 2-methylisocitrate dehydratase: acnA. Alternatively: Citrate <=> Isocitrate (R01324, EC 4.2.1.3). Catalysed by aconitate hydratase 2 / 2-methylisocitrate dehydratase: acnB; aconitate hydratase A / 2-methylisocitrate dehydratase: acnA.
3) Isocitrate <=> 2-Oxoglutarate. Isocitrate + NADP+ <=> Oxalosuccinate + NADPH + H+ (R01899, EC 1.1.1.42). Catalysed by isocitrate dehydrogenase: icd (AWR26_15235). Then: Oxalosuccinate <=> 2-Oxoglutarate + CO2 (R00268, EC 1.1.1.42). Catalysed by isocitrate dehydrogenase: icd. Alternatively: Isocitrate + NADP+ <=> 2-Oxoglutarate + CO2 + NADPH + H+ (R00267, EC 1.1.1.42). Catalysed by isocitrate dehydrogenase: icd.
4) 2-Oxoglutarate + Enzyme N6-(lipoyl)lysine => [Dihydrolipoyllysine-residue succinyltransferase] S-succinyldihydrolipoyllysine. 2-Oxoglutarate + Thiamin diphosphate <=> 3-Carboxy-1-hydroxypropyl-ThPP + CO2 (R00621, EC 1.2.4.2). Catalysed by 2-oxoglutarate dehydrogenase E1 component: sucA (AWR26_17580). Then: 3-Carboxy-1-hydroxypropyl-ThPP + Enzyme N6-(lipoyl)lysine <=> [Dihydrolipoyllysine-residue succinyltransferase] S-succinyldihydrolipoyllysine + Thiamin diphosphate (R03316, EC 1.2.4.2). Catalysed by 2-oxoglutarate dehydrogenase E1 component: sucA. Alternatively: 2-Oxoglutarate + Enzyme N6-(lipoyl)lysine <=> [Dihydrolipoyllysine-residue succinyltransferase] S-succinyldihydrolipoyllysine + CO2 (R01700, EC 1.2.4.2). Catalysed by 2-oxoglutarate dehydrogenase E1 component: sucA.
5) [Dihydrolipoyllysine-residue succinyltransferase] S-succinyldihydrolipoyllysine => Succinyl-CoA + Enzyme N6-(dihydrolipoyl)lysine. Succinyl-CoA + Enzyme N6-(dihydrolipoyl)lysine <=> CoA + [Dihydrolipoyllysine-residue succinyltransferase] S-succinyldihydrolipoyllysine (R02570, EC 2.3.1.61). Catalysed by 2-oxoglutarate dehydrogenase E2 component (dihydrolipoamide succinyltransferase): odhB (AWR26_17575).
6) Enzyme N6-(dihydrolipoyl)lysine <=> Enzyme N6-(lipoyl)lysine. Enzyme N6-(dihydrolipoyl)lysine + NAD+ <=> Enzyme N6-(lipoyl)lysine + NADH + H+ (R07618, EC 1.8.1.4). Catalysed by dihydrolipoyl dehydrogenase: lpdA (AWR26_20895).
7) Succinyl-CoA <=> Succinate. ATP + Succinate + CoA <=> ADP + Orthophosphate + Succinyl-CoA (R00405, EC 6.2.1.5). Catalysed by succinyl-CoA synthetase alpha subunit: sucD (AWR26_17565); succinyl-CoA synthetase beta subunit: sucC (AWR26_17570).
8) Succinate <=> Fumarate. Quinone + Succinate <=> Hydroquinone + Fumarate (R02164, EC 1.3.5.1). Catalysed by succinate dehydrogenase flavoprotein subunit: sdhA (AWR26_17590); succinate dehydrogenase iron-sulfur subunit: sdhB (AWR26_17585); succinate dehydrogenase cytochrome b subunit: sdhC (AWR26_17600); succinate dehydrogenase membrane anchor subunit: sdhD (AWR26_17595); succinate dehydrogenase flavoprotein subunit: frdA (AWR26_22975); succinate dehydrogenase iron-sulfur subunit: AWR26_22980; succinate dehydrogenase subunit C: frdC (AWR26_22985); succinate dehydrogenase subunit D: frdD (AWR26_22990).
9) Fumarate <=> (S)-Malate. (S)-Malate <=> Fumarate + H2O (R01082, EC 4.2.1.2). Catalysed by fumarate hydratase D: fumD (AWR26_14760); fumarate hydratase, class I: AWR26_10910, AWR26_13930; fumarate hydratase, class II: fumC (AWR26_13925).
10) (S)-Malate <=> Oxaloacetate. (S)-Malate + NAD+ <=> Oxaloacetate + NADH + H+ (R00342, EC 1.1.1.37). Catalysed by malate dehydrogenase: mdh (AWR26_02465). Alternatively: (S)-Malate + Quinone <=> Oxaloacetate + Hydroquinone (R00361, EC 1.1.5.4). Catalysed by malate dehydrogenase (quinone): mqo (AWR26_08305), mqo (AWR26_10945).

## De novo purine biosynthesis, PRPP + glutamine => IMP (module M00048, complete in this genome)
1) 5-Phospho-alpha-D-ribose 1-diphosphate + L-Glutamine <=> 5-Phosphoribosylamine. 5-Phosphoribosylamine + Diphosphate + L-Glutamate <=> L-Glutamine + 5-Phospho-alpha-D-ribose 1-diphosphate + H2O (R01072, EC 2.4.2.14). Catalysed by amidophosphoribosyltransferase: purF (AWR26_07935).
2) 5-Phosphoribosylamine <=> 5'-Phosphoribosylglycinamide. ATP + 5-Phosphoribosylamine + Glycine <=> ADP + Orthophosphate + 5'-Phosphoribosylglycinamide (R04144, EC 6.3.4.13). Catalysed by phosphoribosylamine---glycine ligase: purD (AWR26_25300).
3) 5'-Phosphoribosylglycinamide <=> 5'-Phosphoribosyl-N-formylglycinamide. 10-Formyltetrahydrofolate + 5'-Phosphoribosylglycinamide <=> Tetrahydrofolate + 5'-Phosphoribosyl-N-formylglycinamide (R04325, EC 2.1.2.2). Catalysed by phosphoribosylglycinamide formyltransferase 1: purN (AWR26_06930). Alternatively: Formate + ATP + 5'-Phosphoribosylglycinamide <=> ADP + Orthophosphate + 5'-Phosphoribosyl-N-formylglycinamide (R06974, EC 6.3.1.21). Catalysed by phosphoribosylglycinamide formyltransferase 2: purT (AWR26_10375).
4) 5'-Phosphoribosyl-N-formylglycinamide <=> 2-(Formamido)-N1-(5'-phosphoribosyl)acetamidine. ATP + 5'-Phosphoribosyl-N-formylglycinamide + L-Glutamine + H2O <=> ADP + Orthophosphate + 2-(Formamido)-N1-(5'-phosphoribosyl)acetamidine + L-Glutamate (R04463, EC 6.3.5.3). Catalysed by phosphoribosylformylglycinamidine synthase: purL (AWR26_06640).
5) 2-(Formamido)-N1-(5'-phosphoribosyl)acetamidine <=> Aminoimidazole ribotide. ATP + 2-(Formamido)-N1-(5'-phosphoribosyl)acetamidine <=> ADP + Orthophosphate + Aminoimidazole ribotide (R04208, EC 6.3.3.1). Catalysed by phosphoribosylformylglycinamidine cyclo-ligase: purM (AWR26_06935).
6) Aminoimidazole ribotide <=> 5-Carboxyamino-1-(5-phospho-D-ribosyl)imidazole. ATP + Aminoimidazole ribotide + HCO3- <=> ADP + Orthophosphate + 5-Carboxyamino-1-(5-phospho-D-ribosyl)imidazole (R07404, EC 6.3.4.18). Catalysed by 5-(carboxyamino)imidazole ribonucleotide synthase: purK (AWR26_18870).
7) 5-Carboxyamino-1-(5-phospho-D-ribosyl)imidazole <=> 1-(5-Phospho-D-ribosyl)-5-amino-4-imidazolecarboxylate (R07405, EC 5.4.99.18). Catalysed by 5-(carboxyamino)imidazole ribonucleotide mutase: purE (AWR26_18865).
